Model Exported from COBRA Toolbox (Apolinario8/UC_projeto): Selenoamino acid metabolism
Organism: an organism or community that the file does not name
18 reactions and 18 genes.
The model file names no subsystems; reactions are grouped by the subsystem or pathway that their identifiers have in BiGG, VMH, KEGG or MetaCyc, so a group may be only a fragment of its pathway.

1. O3-Acetyl-L-serine acetate-lyase (adding hydrogen sulfide), chloroplast (ACSERLh), EC 2.5.1.47
   O-Acetyl-L-serine + Selenide <=> Acetate + 2 H+ + Selenocysteine  (chloroplast)
   Genes: COBRAProtein204 [augustus_masked_Scaffold_13-abinit-gene-0.17] or COBRAProtein205 [maker_Scaffold_1404-augustus-gene-0.24] or COBRAProtein207 [maker_Scaffold_338-augustus-gene-0.67] or COBRAProtein209 [maker_Scaffold_86-augustus-gene-0.117]

2. O-Acetylhomoserine succinate-lyase (adding cysteine), chloroplast (ACHMSSELCYSLh), EC 2.5.1.48
   O-Acetyl-L-homoserine + Selenocysteine => Acetate + Selenocystathionine  (chloroplast)
   Genes: COBRAProtein206 [maker_Scaffold_1860-snap-gene-0.39]

3. Selenocystathionine L-homocysteine-lyase (deaminating), chloroplast (SELCYSTLh), EC 4.4.1.8
   H2O + Selenocystathionine => H+ + Ammonium + Pyruvate + Selenohomocysteine  (chloroplast)
   Genes: COBRAProtein212 [maker_Scaffold_875-augustus-gene-0.232]

4. O-Phosphorylhomoserine succinate-lyase (adding cysteine), chloroplast (PHOMSELCYSLh), EC 2.5.1
   H+ + O-Phospho-L-homoserine + Selenocysteine => Phosphate + Selenocystathionine  (chloroplast)
   Genes: COBRAProtein206 [maker_Scaffold_1860-snap-gene-0.39]

5. O-Succinyl-L-homoserine succinate-lyase (adding cysteine), chloroplast (SUCHMSSELCYSLh), EC 2.5.1.48
   Selenocysteine + O-Succinyl-L-homoserine => Selenocystathionine + Succinate  (chloroplast)
   Genes: COBRAProtein206 [maker_Scaffold_1860-snap-gene-0.39]

6. Se-Adenosylselenohomocysteine hydrolase (SEAHCYSHYD), EC 3.3.1.1
   H2O + Se-Adenosylselenohomocysteine <=> Adenosine + H+ + Selenohomocysteine  (cytoplasm)
   Genes: COBRAProtein432 [maker_Scaffold_1239-augustus-gene-0.42]

7. Selenite:ferredoxin oxidoreductase, cytosol (SELTORc), EC 1.8.7.1
   6 Reduced ferredoxin + 6 H+ + Selenite => 6 Oxidized ferredoxin + 3 H2O + Selenide  (cytoplasm)
   Genes: (COBRAProtein698 [maker_Scaffold_261-augustus-gene-0.39] and COBRAProtein310 [augustus_masked_Scaffold_10-abinit-gene-0.1]) or (COBRAProtein698 [maker_Scaffold_261-augustus-gene-0.39] and COBRAProtein194 [maker_Scaffold_1065-augustus-gene-0.34])

8. O3-Acetyl-L-serine acetate-lyase (adding hydrogen sulfide), cytosol (ACSERL), EC 2.5.1.47
   O-Acetyl-L-serine + Selenide <=> Acetate + 2 H+ + Selenocysteine  (cytoplasm)
   Genes: COBRAProtein208 [maker_Scaffold_732-augustus-gene-0.46] or COBRAProtein204 [augustus_masked_Scaffold_13-abinit-gene-0.17] or COBRAProtein205 [maker_Scaffold_1404-augustus-gene-0.24] or COBRAProtein207 [maker_Scaffold_338-augustus-gene-0.67] or COBRAProtein209 [maker_Scaffold_86-augustus-gene-0.117]

9. O-Acetylhomoserine succinate-lyase (adding cysteine), cytosol (ACHMSSELCYSL), EC 2.5.1.48
   O-Acetyl-L-homoserine + Selenocysteine => Acetate + Selenocystathionine  (cytoplasm)
   Genes: COBRAProtein206 [maker_Scaffold_1860-snap-gene-0.39]

10. Selenocystathionine L-homocysteine-lyase (deaminating), cytosol (SELCYSTL), EC 4.4.1.8
   H2O + Selenocystathionine => H+ + Ammonium + Pyruvate + Selenohomocysteine  (cytoplasm)
   Genes: COBRAProtein212 [maker_Scaffold_875-augustus-gene-0.232]

11. O-Phosphorylhomoserine succinate-lyase (adding cysteine), cytosol (PHOMSELCYSL), EC 2.5.1
   H+ + O-Phospho-L-homoserine + Selenocysteine => Phosphate + Selenocystathionine  (cytoplasm)
   Genes: COBRAProtein206 [maker_Scaffold_1860-snap-gene-0.39]

12. Selenocysteine reductase (SELCYSLY2)
   H+ + Pyridoxine phosphate + Selenocysteine => L-Alanine + Pyridoxal phosphate + Selenide  (cytoplasm)
   Genes: COBRAProtein697 [maker_Scaffold_116-augustus-gene-0.86]

13. O-Succinyl-L-homoserine succinate-lyase (adding cysteine), cytosol (SUCHMSSELCYSL), EC 2.5.1.48
   Selenocysteine + O-Succinyl-L-homoserine => Selenocystathionine + Succinate  (cytoplasm)
   Genes: COBRAProtein206 [maker_Scaffold_1860-snap-gene-0.39]

14. Selenite:ferredoxin oxidoreductase, mitochondria (SELTORm), EC 1.8.7.1
   6 Reduced ferredoxin + 6 H+ + Selenite => 6 Oxidized ferredoxin + 3 H2O + Selenide  (mitochondrion)
   Genes: COBRAProtein698 [maker_Scaffold_261-augustus-gene-0.39] and COBRAProtein344 [augustus_masked_Scaffold_47-abinit-gene-0.6]

15. O3-Acetyl-L-serine acetate-lyase (adding hydrogen sulfide), mitochondria (ACSERLm), EC 2.5.1.47
   O-Acetyl-L-serine + Selenide <=> Acetate + 2 H+ + Selenocysteine  (mitochondrion)
   Genes: COBRAProtein204 [augustus_masked_Scaffold_13-abinit-gene-0.17] or COBRAProtein205 [maker_Scaffold_1404-augustus-gene-0.24] or COBRAProtein207 [maker_Scaffold_338-augustus-gene-0.67] or COBRAProtein209 [maker_Scaffold_86-augustus-gene-0.117]

16. selenide, water dikinase (SLDK), EC 2.7.9.3
   ATP + H2O + Selenide => AMP + 2 H+ + Phosphate + Selenophosphate  (mitochondrion)
   Genes: COBRAProtein701 [snap_masked_Scaffold_1272-abinit-gene-0.3] or COBRAProtein700 [maker_Scaffold_1272-snap-gene-0.4]

17. Selenocysteine synthase (SLCS), EC 2.9.1.1
   Selenophosphate + L-Seryl-tRNA(Sec) => Phosphate + L-Selenocysteinyl-tRNA(Sec)  (mitochondrion)
   Genes: COBRAProtein699 [maker_Scaffold_393-snap-gene-0.68]

18. selenocysteine---tRNA ligase (SECYSTL), EC 6.1.1.11
   ATP + L-Serine + tRNA(Sec) => AMP + H+ + Diphosphate + L-Seryl-tRNA(Sec)  (mitochondrion)
   Genes: COBRAProtein359 [maker_Scaffold_792-snap-gene-0.34] or COBRAProtein358 [maker_Scaffold_238-augustus-gene-0.41]

Genes: COBRAProtein206, COBRAProtein208, COBRAProtein204, COBRAProtein205, COBRAProtein207, COBRAProtein209, COBRAProtein432, COBRAProtein697, COBRAProtein212, COBRAProtein698, COBRAProtein310, COBRAProtein194, COBRAProtein344, COBRAProtein359, COBRAProtein358, COBRAProtein699, COBRAProtein701, COBRAProtein700